Drug metabolism - other enzymes in Bacteroides stercoris (metagenomic species pangenome msp_0031)
Subsystem of Gut microbiome atlas model msp_0031, a genome-scale metabolic model of Bacteroides stercoris (metagenomic species pangenome msp_0031). It holds 11 reactions.
The model file names no subsystems; reactions are grouped by the subsystem or pathway that their identifiers have in BiGG, VMH, KEGG or MetaCyc, so a group may be only a fragment of its pathway.

1. 5'-deoxy-5-fluorocytidine aminohydrolase (rxn11749), EC 3.5.4.5
   NH3 + Doxifluridine -> H2O + H+ + 5'-Deoxy-5-fluorocytidine  (cytosol)

2. 5-fluorouridine:phosphate alpha-D-ribosyltransferase (rxn11757), EC 2.4.2.3
   Ribose 1-phosphate + 5-FU <-> Phosphate + H+ + 5-Fluorouridine  (cytosol)

3. ATP:5-fluorouridine 5'-phosphotransferase (rxn11760), EC 2.7.1.48
   ATP + 5-Fluorouridine <-> ADP + 5-Fluorouridine monophosphate  (cytosol)

4. 5-fluorouridine monophosphate:diphosphate (rxn11759), EC 2.4.2.10
   PRPP + 5-FU -> PPi + 5-Fluorouridine monophosphate  (cytosol)

5. ATP:5-fluorodeoxyuridine 5'-phosphotransferase (rxn11761), EC 2.7.1.21
   ATP + Floxuridine -> ADP + 5-Fluorodeoxyuridine monophosphate  (cytosol)

6. 6-thioinosine 5'-monophosphate:diphosphate (rxn11765), EC 2.4.2.8
   PRPP + Mercaptopurine <-> PPi + 6-Thioinosine 5'-monophosphate  (cytosol)

7. 6-thioinosine 5'-monophosphate:NAD+ oxidoreductase (rxn11768), EC 1.1.1.205
   H2O + NAD + 6-Thioinosine 5'-monophosphate <-> NADH + H+ + 6-Thioxanthine 5'-monophosphate  (cytosol)

8. 6-methylthiopurine 5'-monophosphate ribonucleotide:diphosphate (rxn11766), EC 2.4.2.8
   PRPP + 6-Methylmercaptopurine -> PPi + 6-Methylthioinosine-5'-monophosphate  (cytosol)

9. 6-thioguanosine monophosphate:diphosphate (rxn11773), EC 2.4.2.8
   PRPP + Thioguanine <-> PPi + 6-Thioguanosine monophosphate  (cytosol)

10. 6-thioxanthine 5'-monophosphate:L-glutamine amido-ligase (rxn11772), EC 6.3.5.2
   PPi + AMP + L-Glutamate + H+ + 6-Thioguanosine monophosphate -> H2O + ATP + L-Glutamine + 6-Thioxanthine 5'-monophosphate  (cytosol)

11. SN38 glucuronide glucuronosohydrolase (rxn11788), EC 3.2.1.31
   H2O + SN-38G -> Glucuronate + SN-38  (cytosol)